Pentose and glucuronate interconversions in Streptococcus pneumoniae AP200
Subsystem of 574093.3 (emmamglass/PATHGENN), a genome-scale metabolic model of Streptococcus pneumoniae AP200. It holds 8 reactions and 8 genes.
The model file names no subsystems; reactions are grouped by the subsystem or pathway that their identifiers have in BiGG, VMH, KEGG or MetaCyc, so a group may be only a fragment of its pathway.
Identifiers like snp:SPAP_2061 are KEGG genes, often of other species, which seem to stand in for this genome's matching genes.

1. 3-dehydro-L-gulonate-6-phosphate carboxy-lyase, EC 4.1.1.85
   3-keto-L-gulonate-6-phosphate + H+ -> CO2 + L-Xylulose 5-phosphate  (cytosol)
   Genes: snp:SPAP_2061

2. Ribulose Phosphate 3 Epimerase, EC 5.-.-.-, 5.1.3.1, 5.1.3.22
   L-ribulose-5-phosphate <-> L-Xylulose 5-phosphate  (cytosol)
   Genes: snp:SPAP_2060

3. GALU, EC 2.7.7.9
   UTP + Glucose-1-phosphate <-> PPi + UDP-glucose  (cytosol)
   Genes: snp:SPAP_2138

4. Atp:L-Xylulose 1-Phosphotransferase, EC 2.7.1.5
   L-Lyxulose + ATP <-> L-Xylulose 1-phosphate + ADP + H+  (cytosol)
   Genes: snp:SPAP_2216

5. 2-Dehydro-3-deoxy-D-gluconate:NAD+ 5-oxidoreductase, EC 1.1.1.125, 1.1.1.127
   NAD + 2-keto-3-deoxygluconate <-> 2,5-Diketo-3-deoxy-D-gluconate + NADH + H+  (cytosol)
   Genes: cate:C2869_03890

6. L-ribulose-5-phosphate 4-epimerase, EC 5.1.3.4
   L-ribulose-5-phosphate <-> D-Xylulose5-phosphate  (cytosol)
   Genes: snp:SPAP_2059

7. CTP:D-ribitol-5-phosphate cytidylyltransferase, EC 2.7.7.40
   Ribitol 5-phosphate + CTP <-> CDP-ribitol + PPi  (cytosol)
   Genes: snp:SPAP_1296

8. D-Ribitol-5-phosphate:NADP+ 2-oxidoreductase, EC 1.1.1.137, 1.1.1.405
   NADP + Ribitol 5-phosphate <-> NADPH + H+ + D-Ribulose5-phosphate  (cytosol)
   Genes: sjj:SPJ_1184